Retinol metabolism in Lactobacillus sp. UMNPBX12
Subsystem of Lactobacillus sp. UMNPBX12 (Tjmoutinho/Lactobacillus), a genome-scale metabolic model of Lactobacillus sp. UMNPBX12. It holds 4 reactions and 2 genes.
The model file names no subsystems; reactions are grouped by the subsystem or pathway that their identifiers have in BiGG, VMH, KEGG or MetaCyc, so a group may be only a fragment of its pathway.

reaction | equation | compartment | EC | gene rule | PMID
rxn01701_c: Palmitoyl-CoA:retinol O-acyltransferase | Palmitoyl-CoA + Retinol <=> CoA + Retinol palmitate | cytosol | 2.3.1.76 | 2042035_._3_._peg_._1024 | -
rxn06160_c: Acyl-CoA:retinol O-acyltransferase | Retinol + Acyl-CoA <=> CoA + H+ + Retinyl ester | cytosol | 2.3.1.76 | 2042035_._3_._peg_._1024 | -
rxn01530_c: Retinol:NAD+ oxidoreductase | NAD + Retinol <=> NADH + H+ + Retinal | cytosol | 1.1.1.1, 1.1.1.105 | 2042035_._3_._peg_._895 | -
rxn11892_c: Palmitoyl-CoA:retinol O-acyltransferase | Palmitoyl-CoA + 11-cis-Retinol <=> CoA + 11-cis-Retinyl palmitate | cytosol | 2.3.1.76 | 2042035_._3_._peg_._1024 | -